One subsystem of EMBL GEMs Escherichia coli O104 H4 str 2011C 3493, a genome-scale metabolic model of Escherichia coli O104 H4 str 2011C 3493: 86 reactions and 87 genes.
The model file names no subsystems; reactions are grouped by the subsystem or pathway that their identifiers have in BiGG, VMH, KEGG or MetaCyc, so a group may be only a fragment of its pathway.

1. Arsenate reductase, EC 1.20.4.1
   Arsenate + 2 Reduced glutathione => Arsenite + Oxidized glutathione + H2O  (cytosol)
   Genes: YP_006778097.1 or (YP_006777012.1 and YP_006779727.1)

2. Calcium (Ca+2) transport out via proton antiport (periplasm)
   Calcium [cytosol] + H+ [periplasm] => H+ [cytosol] + Calcium [periplasm]
   Genes: YP_006779593.1

3. Calcium / sodium antiporter (1:1)
   Calcium [cytosol] + Sodium [periplasm] <=> Sodium [cytosol] + Calcium [periplasm]
   Genes: YP_006777322.1

4. Chloride transport out via proton antiport (2:1) (periplasm)
   H+ [cytosol] + 2 Chloride [periplasm] => 2 Chloride [cytosol] + H+ [periplasm]
   Genes: YP_006779147.1 or YP_006780821.1

5. Cuprous Oxidase (Cu+1), EC 1.16.3
   4 Cu+ + 4 H+ + O2 => 4 Cu2+ + 2 H2O  (periplasm)
   Genes: YP_006777499.1 or YP_006780854.1

6. Copper transport in via permease (no H+)
   Cu2+ [periplasm] => Cu2+ [cytosol]
   Genes: YP_006777480.1

7. Copper (Cu+2) ABC transporter (periplasm), EC 3.6.3.4
   ATP [cytosol] + Cu2+ [cytosol] + H2O [cytosol] => ADP [cytosol] + H+ [cytosol] + Phosphate [cytosol] + Cu2+ [periplasm]
   Genes: YP_006777072.1

8. Cyanide sulfurtransferase (periplasmic), EC 2.8.1.1
   Hydrogen cyanide + Thiosulfate => H+ + Sulfite + Thiocyanate  (periplasm)
   Genes: YP_006778930.1 or YP_006779444.1

9. Enterochelin Esterase, EC 3.1.1
   Enterochelin + 3 H2O => 3 2,3-dihydroxybenzoylserine + 3 H+  (cytosol)
   Genes: YP_006780406.1

10. Glycosyl transferase
   Enterochelin + UDPglucose => H+ + UDP + Enterobactin monoglycosylated  (cytosol)
   Genes: YP_006779822.1

11. Glycosyl transferase
   UDPglucose + Enterobactin monoglycosylated => H+ + UDP + Salmochelin-S4  (cytosol)
   Genes: YP_006779822.1

12. Enterobactin hydrolase
   Enterochelin + H2O => 2-3-dihydroxybenzoylserine trimer  (cytosol)
   Genes: YP_006777549.1 or YP_006779821.1 or YP_006780406.1

13. 23DHBS polymer hydrolase
   H2O + 2-3-dihydroxybenzoylserine trimer => 2,3-dihydroxybenzoylserine + 2-3-dihydroxybenzoylserine dimer  (cytosol)

14. 23DHBS polymer hydrolase
   H2O + 2-3-dihydroxybenzoylserine dimer => 2 2,3-dihydroxybenzoylserine  (cytosol)

15. FMNH2-dependent monooxygenase, EC 1.14.14.5
   Reduced FMN + Isethionic acid + O2 => FMN + Glycolaldehyde + H+ + H2O + Sulfite  (cytosol)
   Genes: YP_006780007.1

16. FMNH2-dependent monooxygenase (methanesulfonate), EC 1.14.14.5
   Reduced FMN + Methanesulfonate + O2 => Formaldehyde + FMN + H+ + H2O + Sulfite  (cytosol)
   Genes: YP_006780007.1

17. FMNH2-dependent monooxygenase (ethanesulfonate)
   Ethanesulfonate + Reduced FMN + O2 => Acetaldehyde + FMN + H+ + H2O + Sulfite  (cytosol)
   Genes: YP_006780007.1

18. FMNH2-dependent monooxygenase (butanesulfonate), EC 1.14.14.5
   Butanesulfonate + Reduced FMN + O2 => Butanal + FMN + H+ + H2O + Sulfite  (cytosol)
   Genes: YP_006780007.1

19. FMNH2-dependent monooxygenase (sulfoacetate)
   Reduced FMN + O2 + Sulfoacetate => FMN + Glyoxylate + H+ + H2O + Sulfite  (cytosol)
   Genes: YP_006780007.1

20. Iron transport from ferric-dicitrate via ABC system (periplasm)
   ATP [cytosol] + H2O [cytosol] + Fe(III)dicitrate [periplasm] => ADP [cytosol] + 2 Citrate [cytosol] + Fe3+ [cytosol] + H+ [cytosol] + Phosphate [cytosol]
   Genes: YP_006781067.1 and YP_006781068.1 and YP_006781069.1 and YP_006781070.1

21. Ferric 2,3-dihydroxybenzoylserine transport via ABC system (periplasm)
   ATP [cytosol] + H2O [cytosol] + Ferric 2,3-dihydroxybenzoylserine [periplasm] => ADP [cytosol] + Ferric 2,3-dihydroxybenzoylserine [cytosol] + H+ [cytosol] + Phosphate [cytosol]
   Genes: YP_006780398.1 and YP_006780400.1 and YP_006780401.1 and YP_006780402.1

22. Release of Fe(III) from ferric 2,3-dihydroxybenzoylserine
   Ferric 2,3-dihydroxybenzoylserine => 2,3-dihydroxybenzoylserine + Fe3+  (cytosol)

23. Fe-enterobactin transport via ABC system (periplasm), EC 3.6.3.34
   ATP [cytosol] + H2O [cytosol] + Fe-enterobactin [periplasm] => ADP [cytosol] + Fe-enterobactin [cytosol] + H+ [cytosol] + Phosphate [cytosol]
   Genes: YP_006780398.1 and YP_006780400.1 and YP_006780401.1 and YP_006780402.1

24. Enterochelin Esterase (Fe containing)
   Fe-enterobactin + 3 H2O => 3 2,3-dihydroxybenzoylserine + Fe3+ + 3 H+  (cytosol)
   Genes: YP_006780406.1

25. Enterochelin transport (secretion periplasm)
   Enterochelin [periplasm] + H+ [periplasm] => H+ [cytosol] + Enterochelin [extracellular space]
   Genes: YP_006777484.1 or YP_006781686.1

26. Ferroxamine transport via ABC system (periplasm)
   ATP [cytosol] + H2O [cytosol] + Ferroxamine [periplasm] => ADP [cytosol] + Ferroxamine [cytosol] + H+ [cytosol] + Phosphate [cytosol]
   Genes: YP_006780823.1 and YP_006780824.1 and YP_006780825.1

27. Ferroxamine reductase
   Flavin adenine dinucleotide reduced + 2 Ferroxamine => Flavin adenine dinucleotide oxidized + 2 Fe2+ + 2 Ferroxamine minus Fe(3) + 2 H+  (cytosol)
   Genes: YP_006781005.1

28. Iron (Fe+2) transport out via proton antiport (periplasm)
   Fe2+ [cytosol] + H+ [periplasm] => H+ [cytosol] + Fe2+ [periplasm]
   Genes: YP_006781504.1

29. Iron (II) transport via ABC system (periplasm)
   ATP [cytosol] + H2O [cytosol] + Fe2+ [periplasm] => ADP [cytosol] + Fe2+ [cytosol] + H+ [cytosol] + Phosphate [cytosol]
   Genes: YP_006777133.1 or YP_006780506.1 or YP_006781212.1

30. Iron (II) transport in via proton symport (periplasm)
   Fe2+ [periplasm] + H+ [periplasm] => Fe2+ [cytosol] + H+ [cytosol]
   Genes: YP_006778191.1

31. Iron (+2) transport in via permease (no H+)
   Fe2+ [periplasm] => Fe2+ [cytosol]
   Genes: YP_006777480.1

32. Ferroxidase, EC 1.16.3.1
   4 Fe2+ + 4 H+ + O2 => 4 Fe3+ + 2 H2O  (periplasm)
   Genes: YP_006777499.1 or YP_006780854.1

33. Ferroxamine (minus Fe3) secretion (to periplasm)
   Ferroxamine minus Fe(3) [cytosol] + H+ [periplasm] => H+ [cytosol] + Ferroxamine minus Fe(3) [periplasm]

34. Ferroxamine (minus Fe3) secretion (to extracellular)
   Ferroxamine minus Fe(3) [periplasm] + H+ [periplasm] => H+ [cytosol] + Ferroxamine minus Fe(3) [extracellular space]

35. Ferroxamine reductase
   2 Ferroxamine + Reduced FMN => 2 Fe2+ + 2 Ferroxamine minus Fe(3) + FMN + 2 H+  (cytosol)
   Genes: YP_006781005.1

36. Ferroxamine reductase
   2 Ferroxamine + Reduced riboflavin => 2 Fe2+ + 2 Ferroxamine minus Fe(3) + 2 H+ + Riboflavin  (cytosol)
   Genes: YP_006781005.1

37. Mercury (Hg+2) ABC transporter (periplasm)
   ATP [cytosol] + H2O [cytosol] + Hg2+ [cytosol] => ADP [cytosol] + H+ [cytosol] + Phosphate [cytosol] + Hg2+ [periplasm]
   Genes: YP_006777072.1

38. Mercury (Hg+2) transport out via proton antiport (periplasm)
   Hg2+ [cytosol] + H+ [periplasm] => H+ [cytosol] + Hg2+ [periplasm]
   Genes: YP_006781504.1

39. Magnesium (+2) transport in via diffusion
   Magnesium [periplasm] => Magnesium [cytosol]
   Genes: YP_006781603.1

40. Magnesium (Mg+2) ABC transporter (ubtake, periplasm), EC 3.6.3.2
   ATP [cytosol] + H2O [cytosol] + Magnesium [periplasm] => ADP [cytosol] + H+ [cytosol] + Magnesium [cytosol] + Phosphate [cytosol]
   Genes: YP_006777006.1 or YP_006781142.1

41. Molybdate transport via ABC system (periplasm), EC 3.6.3.29
   ATP [cytosol] + H2O [cytosol] + Molybdate [periplasm] => ADP [cytosol] + H+ [cytosol] + Molybdate [cytosol] + Phosphate [cytosol]
   Genes: (YP_006780243.1 and YP_006780244.1 and YP_006780245.1) or (YP_006778164.1 and YP_006778165.1 and YP_006778166.1 and YP_006778167.1) or (YP_006778165.1 and YP_006778166.1 and YP_006778167.1 and YP_006781502.1)

42. Nitrious oxide transport (diffusion)
   Nitrous oxide [periplasm] <=> Nitrous oxide [cytosol]
   Genes: none (spontaneous)

43. Sodium proton antiporter (H:NA is 1.5) (periplasm)
   2 Sodium [cytosol] + 3 H+ [periplasm] => 3 H+ [cytosol] + 2 Sodium [periplasm]
   Genes: YP_006779627.1

44. Sodium proton antiporter (H:NA is 2) (periplasm)
   Sodium [cytosol] + 2 H+ [periplasm] => 2 H+ [cytosol] + Sodium [periplasm]
   Genes: YP_006780956.1

45. Sodium transport out via proton antiport (cytoplasm to periplasm)
   Sodium [cytosol] + H+ [periplasm] => H+ [cytosol] + Sodium [periplasm]
   Genes: YP_006779593.1 or YP_006779622.1 or YP_006780101.1 or YP_006781029.1

46. Ammonia reversible transport (periplasm)
   Ammonium [periplasm] <=> Ammonium [cytosol]
   Genes: YP_006780518.1 (can also be spontaneous)

47. NO transport (diffusion)
   Nitric oxide [periplasm] <=> Nitric oxide [cytosol]
   Genes: none (spontaneous)

48. O2 transport via diffusion (periplasm)
   O2 [periplasm] <=> O2 [cytosol]
   Genes: none (spontaneous)

49. Phosphate reversible transport via symport (periplasm)
   H+ [periplasm] + Phosphate [periplasm] <=> H+ [cytosol] + Phosphate [cytosol]
   Genes: YP_006777023.1 or YP_006777527.1

50. Phosphate transport via ABC system (uptake, periplasm), EC 3.6.3.27
   ATP [cytosol] + H2O [cytosol] + Phosphate [periplasm] => ADP [cytosol] + H+ [cytosol] + 2 Phosphate [cytosol]
   Genes: YP_006781686.1 and YP_006781687.1 and YP_006781688.1 and YP_006781689.1

51. Salmochelin S4 Fe III transport via ABC system periplasm
   ATP [cytosol] + H2O [cytosol] + Salmochelin-S4-Fe-III [periplasm] => ADP [cytosol] + H+ [cytosol] + Phosphate [cytosol] + Salmochelin-S4-Fe-III [cytosol]
   Genes: (YP_006777552.1 and YP_006777554.1 and YP_006777556.1 and YP_006780401.1) or (YP_006780398.1 and YP_006780400.1 and YP_006780401.1 and YP_006780402.1)

52. Salmochelin S4 Fe III reduction Fe III unloading
   Flavin adenine dinucleotide reduced + 2 Salmochelin-S4-Fe-III => Flavin adenine dinucleotide oxidized + 2 Fe2+ + 2 H+ + 2 Salmochelin-S4  (cytosol)
   Genes: YP_006779821.1

53. Salmochelin S4 Fe III reduction Fe III unloading
   Reduced FMN + 2 Salmochelin-S4-Fe-III => 2 Fe2+ + FMN + 2 H+ + 2 Salmochelin-S4  (cytosol)
   Genes: YP_006779821.1

54. Salmochelin S4 Fe III reduction Fe III unloading
   Reduced riboflavin + 2 Salmochelin-S4-Fe-III => 2 Fe2+ + 2 H+ + Riboflavin + 2 Salmochelin-S4  (cytosol)
   Genes: YP_006779821.1

55. Salmochelin s4 fe3 hydrolase
   H2O + Salmochelin-S4-Fe-III => Salmochelin-S2-Fe-III  (periplasm)

56. Salmochelin s2 Fe III transport via ABC system periplasm
   ATP [cytosol] + H2O [cytosol] + Salmochelin-S2-Fe-III [periplasm] => ADP [cytosol] + H+ [cytosol] + Phosphate [cytosol] + Salmochelin-S2-Fe-III [cytosol]
   Genes: (YP_006777552.1 and YP_006777554.1 and YP_006777556.1 and YP_006780401.1) or (YP_006780398.1 and YP_006780400.1 and YP_006780401.1 and YP_006780402.1)

57. Salmochelin s2 Fe III reduction and offloading
   Flavin adenine dinucleotide reduced + 2 Salmochelin-S2-Fe-III => Flavin adenine dinucleotide oxidized + 2 Fe2+ + 2 H+ + 2 Salmochelin-S2  (cytosol)
   Genes: YP_006779821.1

58. Salmochelin s2 hydrolase
   H2O + Salmochelin-S2 => Salmochelin-S1 + Salmochelin-SX  (cytosol)
   Genes: YP_006779821.1

59. Salmochelin s1 hydrolase
   H2O + Salmochelin-S1 => 2,3-dihydroxybenzoylserine + Salmochelin-SX  (cytosol)
   Genes: YP_006779821.1

60. Salmochelin s2 Fe III reduction and offloading
   Reduced FMN + 2 Salmochelin-S2-Fe-III => 2 Fe2+ + FMN + 2 H+ + 2 Salmochelin-S2  (cytosol)
   Genes: YP_006779821.1

61. Salmochelin s2 Fe III reduction and offloading
   Reduced riboflavin + 2 Salmochelin-S2-Fe-III => 2 Fe2+ + 2 H+ + Riboflavin + 2 Salmochelin-S2  (cytosol)
   Genes: YP_006779821.1

62. Salmochelin S4 transport secretion periplasm
   H+ [periplasm] + Salmochelin-S4 [periplasm] => H+ [cytosol] + Salmochelin-S4 [extracellular space]

63. Sulfate transport in via proton symport (periplasm to cytoplasm)
   H+ [periplasm] + Sulfate [periplasm] => H+ [cytosol] + Sulfate [cytosol]
   Genes: YP_006779606.1

64. Sulfate transport via ABC system (periplasm), EC 3.6.3.25
   ATP [cytosol] + H2O [cytosol] + Sulfate [periplasm] => ADP [cytosol] + H+ [cytosol] + Phosphate [cytosol] + Sulfate [cytosol]
   Genes: (YP_006780243.1 and YP_006780244.1 and YP_006780245.1) or (YP_006778164.1 and YP_006778165.1 and YP_006778166.1 and YP_006778167.1) or (YP_006778165.1 and YP_006778166.1 and YP_006778167.1 and YP_006781502.1)

65. Thiosulfate transport via ABC system (periplasm), EC 3.6.3.25
   ATP [cytosol] + H2O [cytosol] + Thiosulfate [periplasm] => ADP [cytosol] + H+ [cytosol] + Phosphate [cytosol] + Thiosulfate [cytosol]
   Genes: (YP_006778164.1 and YP_006778165.1 and YP_006778166.1 and YP_006778167.1) or (YP_006778165.1 and YP_006778166.1 and YP_006778167.1 and YP_006781502.1)

66. Cadmium (Cd+2) ABC transporter (periplasm), EC 3.6.3.46
   ATP [cytosol] + Cadmium [cytosol] + H2O [cytosol] => ADP [cytosol] + H+ [cytosol] + Phosphate [cytosol] + Cadmium [periplasm]
   Genes: YP_006777072.1

67. Cadmium (+2) transport in via permease (no H+)
   Cadmium [periplasm] => Cadmium [cytosol]
   Genes: YP_006777480.1

68. Cadmium (Cd+2) transport out via proton antiport (periplasm)
   Cadmium [cytosol] + H+ [periplasm] => H+ [cytosol] + Cadmium [periplasm]
   Genes: YP_006780256.1 or YP_006781504.1

69. Cobalt (Co+2) ABC transporter (periplasm)
   ATP [cytosol] + Co2+ [cytosol] + H2O [cytosol] => ADP [cytosol] + H+ [cytosol] + Phosphate [cytosol] + Co2+ [periplasm]
   Genes: YP_006777072.1

70. Cobalt transport in via permease (no H+)
   Co2+ [periplasm] => Co2+ [cytosol]
   Genes: YP_006777480.1 or YP_006781603.1

71. Cobalt (Co+2) transport out via proton antiport (periplasm)
   Co2+ [cytosol] + H+ [periplasm] => H+ [cytosol] + Co2+ [periplasm]
   Genes: YP_006780256.1 or YP_006781504.1

72. Potassium ABC transporter (periplasm), EC 3.6.3.12
   ATP [cytosol] + H2O [cytosol] + Potassium [periplasm] => ADP [cytosol] + H+ [cytosol] + Potassium [cytosol] + Phosphate [cytosol]
   Genes: (YP_006780306.1 and YP_006780307.1 and YP_006780308.1) or (YP_006780305.1 and YP_006780306.1 and YP_006780307.1 and YP_006780308.1)

73. Potassium transport out via proton antiport (periplasm)
   Potassium [cytosol] + H+ [periplasm] => H+ [cytosol] + Potassium [periplasm]
   Genes: YP_006777193.1 or YP_006779593.1 or YP_006780101.1 or YP_006780491.1 or YP_006780926.1 or YP_006781029.1

74. Potassium transport in via proton symport (periplasm)
   H+ [periplasm] + Potassium [periplasm] => H+ [cytosol] + Potassium [cytosol]
   Genes: YP_006779565.1 or YP_006781663.1 or (YP_006777241.1 and YP_006779461.1) or (YP_006777241.1 and YP_006779461.1 and YP_006781570.1)

75. Manganese (Mn+2) transport out via proton antiport (periplasm)
   Mn2+ [cytosol] + H+ [periplasm] => H+ [cytosol] + Mn2+ [periplasm]
   Genes: YP_006780256.1 or YP_006781504.1

76. Manganese transport in via permease (no H+)
   Mn2+ [periplasm] => Mn2+ [cytosol]
   Genes: YP_006777480.1

77. Nickle (Ni+2) ABC transporter (periplasm), EC 3.6.3.24
   ATP [cytosol] + H2O [cytosol] + Nickel [cytosol] => ADP [cytosol] + H+ [cytosol] + Phosphate [cytosol] + Nickel [periplasm]
   Genes: YP_006777072.1

78. Nickel (+2) transport in via permease (no H+)
   Nickel [periplasm] => Nickel [cytosol]
   Genes: YP_006781603.1

79. Nickle (Ni+2) transport out via proton antiport (periplasm)
   Nickel [cytosol] + H+ [periplasm] => H+ [cytosol] + Nickel [periplasm]
   Genes: YP_006780256.1 or YP_006781504.1

80. Nickel transport via ABC system (uptake, periplasm), EC 3.6.3.24
   ATP [cytosol] + H2O [cytosol] + Nickel [periplasm] => ADP [cytosol] + H+ [cytosol] + Nickel [cytosol] + Phosphate [cytosol]
   Genes: YP_006781142.1 or (YP_006777061.1 and YP_006777062.1 and YP_006777063.1 and YP_006777064.1 and YP_006777065.1)

81. Nitrite transport in via proton symport, reversible (periplasm)
   H+ [periplasm] + Nitrite [periplasm] <=> H+ [cytosol] + Nitrite [cytosol]
   Genes: YP_006777176.1 or YP_006779586.1

82. Nitrate transport in via nitrite antiport (periplasm)
   Nitrite [cytosol] + Nitrate [periplasm] => Nitrate [cytosol] + Nitrite [periplasm]
   Genes: YP_006779318.1 or YP_006779586.1

83. Zinc (Zn+2) ABC transporter, efflux (periplasm), EC 3.6.3.5
   ATP [cytosol] + H2O [cytosol] + Zinc [cytosol] => ADP [cytosol] + H+ [cytosol] + Phosphate [cytosol] + Zinc [periplasm]
   Genes: YP_006777072.1

84. Zinc transport in via permease (no H+)
   Zinc [periplasm] => Zinc [cytosol]
   Genes: YP_006777480.1

85. Zinc (Zn+2) transport out via proton antiport (periplasm)
   Zinc [cytosol] + H+ [periplasm] => H+ [cytosol] + Zinc [periplasm]
   Genes: YP_006780256.1 or YP_006781504.1

86. Zinc (Zn+2) transport via ABC system (periplasm), EC 3.6.3.5
   ATP [cytosol] + H2O [cytosol] + Zinc [periplasm] => ADP [cytosol] + H+ [cytosol] + Phosphate [cytosol] + Zinc [cytosol]
   Genes: YP_006778822.1 and YP_006778823.1 and YP_006778824.1

Genes: YP_006778097.1, YP_006777012.1, YP_006779727.1, YP_006779593.1, YP_006777322.1, YP_006777072.1, YP_006780256.1, YP_006781504.1, YP_006777480.1, YP_006779147.1, YP_006780821.1, YP_006781603.1, YP_006777499.1, YP_006780854.1, YP_006778930.1, YP_006779444.1, YP_006780406.1, YP_006779822.1, YP_006777549.1, YP_006779821.1, YP_006780007.1, YP_006777133.1, YP_006780506.1, YP_006781212.1, YP_006778191.1, YP_006781067.1, YP_006781068.1, YP_006781069.1, YP_006781070.1, YP_006780398.1, YP_006780400.1, YP_006780401.1, YP_006780402.1, YP_006777484.1, YP_006781686.1, YP_006780823.1, YP_006780824.1, YP_006780825.1, YP_006781005.1, YP_006780306.1, YP_006780307.1, YP_006780308.1, YP_006780305.1, YP_006779565.1, YP_006781663.1, YP_006777241.1, YP_006779461.1, YP_006781570.1, YP_006777193.1, YP_006780101.1, YP_006780491.1, YP_006780926.1, YP_006781029.1, YP_006777006.1, YP_006781142.1, YP_006780243.1, YP_006780244.1, YP_006780245.1, YP_006778164.1, YP_006778165.1, YP_006778166.1, YP_006778167.1, YP_006781502.1, YP_006779627.1, YP_006780956.1, YP_006779622.1, YP_006780518.1, YP_006777061.1, YP_006777062.1, YP_006777063.1, YP_006777064.1, YP_006777065.1, YP_006777176.1, YP_006779586.1, YP_006779318.1, YP_006777023.1, YP_006777527.1, YP_006781687.1, YP_006781688.1, YP_006781689.1, YP_006777552.1, YP_006777554.1, YP_006777556.1, YP_006779606.1, YP_006778822.1, YP_006778823.1, YP_006778824.1

Subsystem: Inorganic Ion Transport and Metabolism